Chemical_SBO_model_complete_after_complete_adding_reactions (manuelgloeckler/ncmw): Murein Recycling
Organism: an organism or community that the file does not name
29 reactions and 26 genes.
The model file names no subsystems; reactions are grouped by the subsystem or pathway that their identifiers have in BiGG, VMH, KEGG or MetaCyc, so a group may be only a fragment of its pathway.

- L-alanine-L-glutamate + H2O -> L-Alanine + L-Glutamate in the cytosol. L-alanyl-gamma-L-glutamate peptidase (EC 3.4.13.18), encoded by NP_438835.1.
- H2O + Two disacharide linked murein units, tripeptide crosslinked tetrapeptide (A2pm->D-ala) (middle of chain) -> Two linked disacharide tetrapeptide and tripeptide murein units (uncrosslinked, middle of chain) in the periplasm. Murein D,D-endopeptidase (murein3px4p) (periplasm), encoded by G_NP_438366_1 or NP_438525.1 or NP_439482.1.
- Two linked disacharide tetrapeptide and tripeptide murein units (uncrosslinked, middle of chain) -> N-Acetyl-D-glucosamine(anhydrous)N-Acetylmuramyl-tripeptide + N-Acetyl-D-glucosamine(anhydrous)N-Acetylmuramyl-tetrapeptide in the periplasm. Murein lytic transglycosylase (murein4p3p) (periplasm), encoded by G_NP_438289_1 or NP_438404.1 or NP_438920.1 or NP_438989.1.
- N-Acetyl-D-glucosamine(anhydrous)N-Acetylmuramyl-tripeptide + H2O -> L-alanine-D-glutamate-meso-2,6-diaminoheptanedioate + N-Acetyl-D-glucosamine(anhydrous)N-Acetylmuramic acid in the periplasm. N-Acetyl-D-glucosamine(anhydrous)N-Acetylmuramyl-tripeptide amidase (periplasm), encoded by NP_438239.1.
- ATP [cytosol] + H2O [cytosol] + L-alanine-D-glutamate-meso-2,6-diaminoheptanedioate [periplasm] -> L-alanine-D-glutamate-meso-2,6-diaminoheptanedioate [cytosol] + ADP [cytosol] + H+ [cytosol] + Phosphate [cytosol]. Tripeptide (LalaDgluMdap) transport via ABC system (periplasm), encoded by (G_NP_439277_1 and NP_439278.1 and NP_439279.1 and NP_439280.1) or (G_NP_438381_1 and NP_439277.1 and NP_439278.1 and NP_439279.1 and NP_439280.1).
- L-alanine-D-glutamate-meso-2,6-diaminoheptanedioate + ATP + UDP-N-acetylmuramate -> ADP + H+ + Phosphate + UDP-N-acetylmuramoyl-L-alanyl-D-gamma-glutamyl-meso-2,6-diaminopimelate in the cytosol. UDP-N-acetylmuramate:L-alanyl-gamma-D-glutamyl-meso-diaminopimelate ligase, encoded by NP_438293.1.
- N-Acetyl-D-glucosamine(anhydrous)N-Acetylmuramic acid [periplasm] + H+ [periplasm] -> N-Acetyl-D-glucosamine(anhydrous)N-Acetylmuramic acid [cytosol] + H+ [cytosol]. GlcNAc-anhMurNAc transport in via proton symport (periplasm), encoded by NP_438514.1.
- N-Acetyl-D-glucosamine(anhydrous)N-Acetylmuramic acid + H2O -> N-Acetyl-D-glucosamine + 1,6-anhydrous-N-Acetylmuramate in the cytosol. N-Acetyl-D-glucosamine(anhydrous)N-Acetylmuramyl beta -1,4-N-acetylglucosaminidase, encoded by NP_439120.1.
- N-Acetyl-D-glucosamine + ATP -> N-Acetyl-D-glucosamine 6-phosphate + ADP + H+ in the cytosol. N-acetylglucosamine kinase (EC 2.7.1.59), encoded by NP_438350.2.
- 1,6-anhydrous-N-Acetylmuramate + ATP + H2O -> N-acetylmuramate 6-phosphate + ADP + H+ in the cytosol. 1,6-anhydrous-N-Acetylmuramate kinase, encoded by NP_438912.1.
- N-Acetyl-D-glucosamine(anhydrous)N-Acetylmuramyl-tripeptide [periplasm] + H+ [periplasm] -> N-Acetyl-D-glucosamine(anhydrous)N-Acetylmuramyl-tripeptide [cytosol] + H+ [cytosol]. GlcNAc-anhMurNAc tripeptide transport in via proton symport (periplasm), encoded by NP_438514.1.
- N-Acetyl-D-glucosamine(anhydrous)N-Acetylmuramyl-tripeptide + H2O -> L-alanine-D-glutamate-meso-2,6-diaminoheptanedioate + N-Acetyl-D-glucosamine(anhydrous)N-Acetylmuramic acid in the cytosol. N-Acetyl-D-glucosamine(anhydrous)N-Acetylmuramyl-tripeptide amidase, encoded by NP_438467.1.
- N-Acetyl-D-glucosamine(anhydrous)N-Acetylmuramyl-tripeptide + H2O -> N-Acetyl-D-glucosamine + 1,6-anhydrous-N-Acetylmuramyl-tripeptide in the cytosol. N-Acetyl-D-glucosamine(anhydrous)N-Acetylmuramyl-tripeptide beta -1,4-N-acetylglucosaminidase, encoded by NP_439120.1.
- 1,6-anhydrous-N-Acetylmuramyl-tripeptide + H2O -> L-alanine-D-glutamate-meso-2,6-diaminoheptanedioate + 1,6-anhydrous-N-Acetylmuramate in the cytosol. Anhydrous-N-Acetylmuramyl-tripeptide amidase, encoded by NP_438467.1.
- N-Acetyl-D-glucosamine(anhydrous)N-Acetylmuramyl-tetrapeptide + H2O -> L-alanine-D-glutamate-meso-2,6-diaminoheptanedioate-D-alanine + N-Acetyl-D-glucosamine(anhydrous)N-Acetylmuramic acid in the periplasm. N-Acetyl-D-glucosamine(anhydrous)N-Acetylmuramyl-tetrapeptide amidase (periplasm), encoded by NP_438239.1.
- ATP [cytosol] + H2O [cytosol] + L-alanine-D-glutamate-meso-2,6-diaminoheptanedioate-D-alanine [periplasm] -> L-alanine-D-glutamate-meso-2,6-diaminoheptanedioate-D-alanine [cytosol] + ADP [cytosol] + H+ [cytosol] + Phosphate [cytosol]. Tetrapeptide (LalaDgluMdapDala) transport via ABC system (periplasm), encoded by (G_NP_439277_1 and NP_439278.1 and NP_439279.1 and NP_439280.1) or (G_NP_439277_1 and NP_439278.1 and NP_439279.1 and NP_439280.1 and NP_439281.1).
- L-alanine-D-glutamate-meso-2,6-diaminoheptanedioate-D-alanine + ATP + UDP-N-acetylmuramate -> ADP + H+ + Phosphate + UDP-N-acetylmuramoyl-L-alanyl-D-gamma-glutamyl-meso-2,6-diaminopimelate-D-alanine in the cytosol. UDP-N-acetylmuramate:L-alanyl-gamma-D-glutamyl-meso-diaminopimelate-D-alanine ligase, encoded by NP_438293.1.
- H2O + UDP-N-acetylmuramoyl-L-alanyl-D-gamma-glutamyl-meso-2,6-diaminopimelate-D-alanine -> D-Alanine + UDP-N-acetylmuramoyl-L-alanyl-D-gamma-glutamyl-meso-2,6-diaminopimelate in the cytosol. UDP-N-acetylmuramoyl-L-alanyl-D-gamma-glutamyl-meso-2,6-diaminopimelate-D-alanine L,D-carboxypeptidase, no gene assigned.
- N-Acetyl-D-glucosamine(anhydrous)N-Acetylmuramyl-tetrapeptide [periplasm] + H+ [periplasm] -> N-Acetyl-D-glucosamine(anhydrous)N-Acetylmuramyl-tetrapeptide [cytosol] + H+ [cytosol]. GlcNAc-anhMurNAc tetrapeptide transport in via proton symport (periplasm), encoded by NP_438514.1.
- N-Acetyl-D-glucosamine(anhydrous)N-Acetylmuramyl-tetrapeptide + H2O -> L-alanine-D-glutamate-meso-2,6-diaminoheptanedioate-D-alanine + N-Acetyl-D-glucosamine(anhydrous)N-Acetylmuramic acid in the cytosol. N-Acetyl-D-glucosamine(anhydrous)N-Acetylmuramyl-tetrapeptide amidase, encoded by NP_438467.1.
- N-Acetyl-D-glucosamine(anhydrous)N-Acetylmuramyl-tetrapeptide + H2O -> N-Acetyl-D-glucosamine + 1,6-anhydrous-N-Acetylmuramyl-tetrapeptide in the cytosol. N-Acetyl-D-glucosamine(anhydrous)N-Acetylmuramyl-tetrapeptide beta -1,4-N-acetylglucosaminidase, encoded by NP_439120.1.
- 1,6-anhydrous-N-Acetylmuramyl-tetrapeptide + H2O -> L-alanine-D-glutamate-meso-2,6-diaminoheptanedioate-D-alanine + 1,6-anhydrous-N-Acetylmuramate in the cytosol. Anhydrous-N-Acetylmuramyl-tetrapeptide amidase, encoded by NP_438467.1.
- H2O + Two disacharide linked murein units, pentapeptide crosslinked tetrapeptide (A2pm->D-ala) (middle of chain) -> Two linked disacharide pentapeptide and tetrapeptide murein units (uncrosslinked, middle of chain) in the periplasm. Murein D,D-endopeptidase (murein5px4p) (periplasm), encoded by G_NP_438366_1 or NP_438525.1 or NP_439482.1.
- H2O + Three disacharide linked murein units (tetrapeptide crosslinked tetrapeptide (A2pm->D-ala) & tetrapeptide corsslinked tetrapeptide (A2pm->D-ala)) (middle of chain) -> Three disacharide linked murein units (tetrapeptide crosslinked tetrapeptide (A2pm->D-ala), one uncrosslinked tetrapaptide) (middle of chain) in the periplasm. Murein D,D-endopeptidase (murein4px4px4p) (periplasm), encoded by G_NP_438366_1 or NP_438525.1 or NP_439482.1.
- Three disacharide linked murein units (tetrapeptide crosslinked tetrapeptide (A2pm->D-ala), one uncrosslinked tetrapaptide) (middle of chain) -> N-Acetyl-D-glucosamine(anhydrous)N-Acetylmuramyl-tetrapeptide + Two disacharide linked murein units, tetrapeptide corsslinked tetrapeptide (A2pm->D-ala) (middle of chain) in the periplasm. Murein lytic transglycosylase (murein4px4p4p) (periplasm), encoded by G_NP_438289_1 or NP_438404.1 or NP_438920.1 or NP_438989.1.
- H2O + Two disacharide linked murein units, tetrapeptide corsslinked tetrapeptide (A2pm->D-ala) (middle of chain) -> Two linked disacharide tetrapeptide murein units (uncrosslinked, middle of chain) in the periplasm. Murein D,D-endopeptidase (murein4px4p) (periplasm), encoded by G_NP_438366_1 or NP_438525.1 or NP_439482.1.
- Two linked disacharide tetrapeptide murein units (uncrosslinked, middle of chain) -> 2 N-Acetyl-D-glucosamine(anhydrous)N-Acetylmuramyl-tetrapeptide in the periplasm. Murein lytic transglycosylase (murein4p4p) (periplasm), encoded by G_NP_438289_1 or NP_438404.1 or NP_438920.1 or NP_438989.1.
- H2O + Two disacharide linked murein units, pentapeptide corsslinked tripeptide (A2pm->A2pm) (middle of chain) -> Two linked disacharide pentapeptide and tripeptide murein units (uncrosslinked, middle of chain) in the periplasm. Murein L,D-endopeptidase (murein5px3p) (periplasm), encoded by G_NP_438571_1 or NP_438915.1 or NP_439519.1 or NP_439690.1.
- Two linked disacharide tripeptide murein units (uncrosslinked, middle of chain) -> 2 N-Acetyl-D-glucosamine(anhydrous)N-Acetylmuramyl-tripeptide in the periplasm. Murein lytic transglycosylase (murein3p3p) (periplasm), encoded by G_NP_438289_1 or NP_438404.1 or NP_438920.1 or NP_438989.1.